One subsystem of EMBL GEMs Clostridium bolteae 90A9, a genome-scale metabolic model of Clostridium bolteae 90A9: 12 reactions and 2 genes.
The model file names no subsystems; reactions are grouped by the subsystem or pathway that their identifiers have in BiGG, VMH, KEGG or MetaCyc, so a group may be only a fragment of its pathway.

- 4-Hydroxybenzaldehyde [extracellular space] <-> 4-Hydroxybenzaldehyde [periplasm]. 4-hydroxybenzaldehyde transport via diffusion (extracellular to periplasm), encoded by HMPREF1085_RS22500.
- N-Acetylneuraminate [extracellular space] <-> N-Acetylneuraminate [periplasm]. N-acetylneuraminate transport via diffusion (extracellular to periplasm), no gene assigned.
- Arsenate [extracellular space] <-> Arsenate [periplasm]. Arsenate transporter (extracellular to periplasm), encoded by HMPREF1085_RS22500.
- Benzyl alcohol [periplasm] <-> Benzyl alcohol [extracellular space]. Benzyl alcohol transport via diffusion (extraorganism to periplasm), encoded by HMPREF1085_RS22500.
- Fe-enterobactin [extracellular space] + H+ [periplasm] -> H+ [cytosol] + Fe-enterobactin [periplasm]. Fe-enterobactin transport via ton system (extracellular), no gene assigned.
- Guanine [extracellular space] <-> Guanine [periplasm]. Guanine transport via diffusion (extracellular to periplasm), encoded by HMPREF1085_RS22500.
- Hexadecanoate (n-C16:0) [extracellular space] -> Hexadecanoate (n-C16:0) [periplasm]. Hexadecanoate transport via facilitated irreversible diffusion (extracellular to periplasm), no gene assigned.
- 4-Hydroxyphenylacetate [extracellular space] <-> 4-Hydroxyphenylacetate [periplasm]. 4-hydroxyphenylacetate transport via diffusion (extracellular to periplasm), encoded by HMPREF1085_RS09645.
- Oxalate [extracellular space] <-> Oxalate [periplasm]. Oxalate:Formate antiporter (extracellular to periplasm), encoded by HMPREF1085_RS22500.
- H+ [periplasm] + Salmochelin-S4-Fe-III [extracellular space] -> H+ [cytosol] + Salmochelin-S4-Fe-III [periplasm]. Salmochelin S4 Fe III transport via ton system extracellular, no gene assigned.
- Toluene [extracellular space] <-> Toluene [periplasm]. Toluene  outer membrane porin transport, encoded by HMPREF1085_RS22500.
- Tetradecanoate (n-C14:0) [extracellular space] -> Tetradecanoate (n-C14:0) [periplasm]. Tetradecanoate transport via facilitated irreversible diffusion (extracellular to periplasm), no gene assigned.

Subsystem: Transport, Outer Membrane